ecModel_batch (SysBioChalmers/EnzymeConstrained_humanModels): Transport reactions (part 11 of 25)
Organism: Homo sapiens
5659 reactions and 572 genes.

- 4.6296e-05 prot_P15090 [extracellular] + pmet_HMR_0288 [extracellular] → (13Z)-eicosenoic acid [cytosol]. (No12), encoded by FABP4.
- 4.6296e-05 prot_A6NFH5 [extracellular] + pmet_HMR_0288 [extracellular] → (13Z)-eicosenoic acid [cytosol]. (No13), encoded by FABP12.
- 4.6296e-05 prot_Q0Z7S8 [extracellular] + pmet_HMR_0288 [extracellular] → (13Z)-eicosenoic acid [cytosol]. (No14), encoded by FABP9.
- (13Z)-octadecenoic acid → pmet_HMR_0254 in the extracellular. (arm), encoded by SLC27A6 or FABP3 or SLC27A1 or CD36 or SLC27A3 or FABP2 or FABP1 or FABP7 or FABP5 or SLC27A4 or FABP6 or FABP4 or FABP12 or FABP9.
- 4.6296e-05 prot_Q9Y2P4 [extracellular] + pmet_HMR_0254 [extracellular] → (13Z)-octadecenoic acid [cytosol]. (No1), encoded by SLC27A6.
- (13Z)-octadecenoic acid [cytosol] + ATP [cytosol] + H2O [cytosol] → (13Z)-octadecenoic acid [extracellular] + ADP [cytosol] + Pi [cytosol]. HMR 0257, encoded by ABCA1.
- 4.6296e-05 prot_P05413 [extracellular] + pmet_HMR_0254 [extracellular] → (13Z)-octadecenoic acid [cytosol]. (No2), encoded by FABP3.
- 4.6296e-05 prot_Q6PCB7 [extracellular] + pmet_HMR_0254 [extracellular] → (13Z)-octadecenoic acid [cytosol]. (No3), encoded by SLC27A1.
- 4.6296e-05 prot_P16671 [extracellular] + pmet_HMR_0254 [extracellular] → (13Z)-octadecenoic acid [cytosol]. (No4), encoded by CD36.
- 4.6296e-05 prot_Q5K4L6 [extracellular] + pmet_HMR_0254 [extracellular] → (13Z)-octadecenoic acid [cytosol]. (No5), encoded by SLC27A3.
- 4.6296e-05 prot_P12104 [extracellular] + pmet_HMR_0254 [extracellular] → (13Z)-octadecenoic acid [cytosol]. (No6), encoded by FABP2.
- 4.6296e-05 prot_P07148 [extracellular] + pmet_HMR_0254 [extracellular] → (13Z)-octadecenoic acid [cytosol]. (No7), encoded by FABP1.
- 4.6296e-05 prot_O15540 [extracellular] + pmet_HMR_0254 [extracellular] → (13Z)-octadecenoic acid [cytosol]. (No8), encoded by FABP7.
- 4.6296e-05 prot_Q01469 [extracellular] + pmet_HMR_0254 [extracellular] → (13Z)-octadecenoic acid [cytosol]. (No9), encoded by FABP5.
- 4.6296e-05 prot_Q6P1M0 [extracellular] + pmet_HMR_0254 [extracellular] → (13Z)-octadecenoic acid [cytosol]. (No10), encoded by SLC27A4.
- 4.6296e-05 prot_P51161 [extracellular] + pmet_HMR_0254 [extracellular] → (13Z)-octadecenoic acid [cytosol]. (No11), encoded by FABP6.
- 4.6296e-05 prot_P15090 [extracellular] + pmet_HMR_0254 [extracellular] → (13Z)-octadecenoic acid [cytosol]. (No12), encoded by FABP4.
- 4.6296e-05 prot_A6NFH5 [extracellular] + pmet_HMR_0254 [extracellular] → (13Z)-octadecenoic acid [cytosol]. (No13), encoded by FABP12.
- 4.6296e-05 prot_Q0Z7S8 [extracellular] + pmet_HMR_0254 [extracellular] → (13Z)-octadecenoic acid [cytosol]. (No14), encoded by FABP9.
- (13Z,16Z)-docosadienoic acid → pmet_HMR_0432 in the extracellular. (arm), encoded by SLC27A6 or FABP3 or SLC27A1 or CD36 or SLC27A3 or FABP2 or FABP1 or FABP7 or FABP5 or SLC27A4 or FABP6 or FABP4 or FABP12 or FABP9.
- 4.6296e-05 prot_Q9Y2P4 [extracellular] + pmet_HMR_0432 [extracellular] → (13Z,16Z)-docosadienoic acid [cytosol]. (No1), encoded by SLC27A6.
- (13Z,16Z)-docosadienoic acid [cytosol] + ATP [cytosol] + H2O [cytosol] → (13Z,16Z)-docosadienoic acid [extracellular] + ADP [cytosol] + Pi [cytosol]. HMR 0435, encoded by ABCA1.
- 4.6296e-05 prot_P05413 [extracellular] + pmet_HMR_0432 [extracellular] → (13Z,16Z)-docosadienoic acid [cytosol]. (No2), encoded by FABP3.
- 4.6296e-05 prot_Q6PCB7 [extracellular] + pmet_HMR_0432 [extracellular] → (13Z,16Z)-docosadienoic acid [cytosol]. (No3), encoded by SLC27A1.
- 4.6296e-05 prot_P16671 [extracellular] + pmet_HMR_0432 [extracellular] → (13Z,16Z)-docosadienoic acid [cytosol]. (No4), encoded by CD36.
- 4.6296e-05 prot_Q5K4L6 [extracellular] + pmet_HMR_0432 [extracellular] → (13Z,16Z)-docosadienoic acid [cytosol]. (No5), encoded by SLC27A3.
- 4.6296e-05 prot_P12104 [extracellular] + pmet_HMR_0432 [extracellular] → (13Z,16Z)-docosadienoic acid [cytosol]. (No6), encoded by FABP2.
- 4.6296e-05 prot_P07148 [extracellular] + pmet_HMR_0432 [extracellular] → (13Z,16Z)-docosadienoic acid [cytosol]. (No7), encoded by FABP1.
- 4.6296e-05 prot_O15540 [extracellular] + pmet_HMR_0432 [extracellular] → (13Z,16Z)-docosadienoic acid [cytosol]. (No8), encoded by FABP7.
- 4.6296e-05 prot_Q01469 [extracellular] + pmet_HMR_0432 [extracellular] → (13Z,16Z)-docosadienoic acid [cytosol]. (No9), encoded by FABP5.
- 4.6296e-05 prot_Q6P1M0 [extracellular] + pmet_HMR_0432 [extracellular] → (13Z,16Z)-docosadienoic acid [cytosol]. (No10), encoded by SLC27A4.
- 4.6296e-05 prot_P51161 [extracellular] + pmet_HMR_0432 [extracellular] → (13Z,16Z)-docosadienoic acid [cytosol]. (No11), encoded by FABP6.
- 4.6296e-05 prot_P15090 [extracellular] + pmet_HMR_0432 [extracellular] → (13Z,16Z)-docosadienoic acid [cytosol]. (No12), encoded by FABP4.
- 4.6296e-05 prot_A6NFH5 [extracellular] + pmet_HMR_0432 [extracellular] → (13Z,16Z)-docosadienoic acid [cytosol]. (No13), encoded by FABP12.
- 4.6296e-05 prot_Q0Z7S8 [extracellular] + pmet_HMR_0432 [extracellular] → (13Z,16Z)-docosadienoic acid [cytosol]. (No14), encoded by FABP9.
- (4Z,7Z,10Z,13Z,16Z)-DPA → pmet_HMR_0424 in the extracellular. (arm), encoded by SLC27A6 or FABP3 or SLC27A1 or CD36 or SLC27A3 or FABP2 or FABP1 or FABP7 or FABP5 or SLC27A4 or FABP6 or FABP4 or FABP12 or FABP9.
- 4.6296e-05 prot_Q9Y2P4 [extracellular] + pmet_HMR_0424 [extracellular] → (4Z,7Z,10Z,13Z,16Z)-DPA [cytosol]. (No1), encoded by SLC27A6.
- (4Z,7Z,10Z,13Z,16Z)-DPA [cytosol] + ATP [cytosol] + H2O [cytosol] → (4Z,7Z,10Z,13Z,16Z)-DPA [extracellular] + ADP [cytosol] + Pi [cytosol]. HMR 0427, encoded by ABCA1.
- 4.6296e-05 prot_P05413 [extracellular] + pmet_HMR_0424 [extracellular] → (4Z,7Z,10Z,13Z,16Z)-DPA [cytosol]. (No2), encoded by FABP3.
- 4.6296e-05 prot_Q6PCB7 [extracellular] + pmet_HMR_0424 [extracellular] → (4Z,7Z,10Z,13Z,16Z)-DPA [cytosol]. (No3), encoded by SLC27A1.
- 4.6296e-05 prot_P16671 [extracellular] + pmet_HMR_0424 [extracellular] → (4Z,7Z,10Z,13Z,16Z)-DPA [cytosol]. (No4), encoded by CD36.
- 4.6296e-05 prot_Q5K4L6 [extracellular] + pmet_HMR_0424 [extracellular] → (4Z,7Z,10Z,13Z,16Z)-DPA [cytosol]. (No5), encoded by SLC27A3.
- 4.6296e-05 prot_P12104 [extracellular] + pmet_HMR_0424 [extracellular] → (4Z,7Z,10Z,13Z,16Z)-DPA [cytosol]. (No6), encoded by FABP2.
- 4.6296e-05 prot_P07148 [extracellular] + pmet_HMR_0424 [extracellular] → (4Z,7Z,10Z,13Z,16Z)-DPA [cytosol]. (No7), encoded by FABP1.
- 4.6296e-05 prot_O15540 [extracellular] + pmet_HMR_0424 [extracellular] → (4Z,7Z,10Z,13Z,16Z)-DPA [cytosol]. (No8), encoded by FABP7.
- 4.6296e-05 prot_Q01469 [extracellular] + pmet_HMR_0424 [extracellular] → (4Z,7Z,10Z,13Z,16Z)-DPA [cytosol]. (No9), encoded by FABP5.
- 4.6296e-05 prot_Q6P1M0 [extracellular] + pmet_HMR_0424 [extracellular] → (4Z,7Z,10Z,13Z,16Z)-DPA [cytosol]. (No10), encoded by SLC27A4.
- 4.6296e-05 prot_P51161 [extracellular] + pmet_HMR_0424 [extracellular] → (4Z,7Z,10Z,13Z,16Z)-DPA [cytosol]. (No11), encoded by FABP6.
- 4.6296e-05 prot_P15090 [extracellular] + pmet_HMR_0424 [extracellular] → (4Z,7Z,10Z,13Z,16Z)-DPA [cytosol]. (No12), encoded by FABP4.
- 4.6296e-05 prot_A6NFH5 [extracellular] + pmet_HMR_0424 [extracellular] → (4Z,7Z,10Z,13Z,16Z)-DPA [cytosol]. (No13), encoded by FABP12.
- 4.6296e-05 prot_Q0Z7S8 [extracellular] + pmet_HMR_0424 [extracellular] → (4Z,7Z,10Z,13Z,16Z)-DPA [cytosol]. (No14), encoded by FABP9.
- (6Z,9Z)-octadecadienoic acid → pmet_HMR_0274 in the extracellular. (arm), encoded by SLC27A6 or FABP3 or SLC27A1 or CD36 or SLC27A3 or FABP2 or FABP1 or FABP7 or FABP5 or SLC27A4 or FABP6 or FABP4 or FABP12 or FABP9.
- 4.6296e-05 prot_Q9Y2P4 [extracellular] + pmet_HMR_0274 [extracellular] → (6Z,9Z)-octadecadienoic acid [cytosol]. (No1), encoded by SLC27A6.
- (6Z,9Z)-octadecadienoic acid [cytosol] + ATP [cytosol] + H2O [cytosol] → (6Z,9Z)-octadecadienoic acid [extracellular] + ADP [cytosol] + Pi [cytosol]. HMR 0277, encoded by ABCA1.
- 4.6296e-05 prot_P05413 [extracellular] + pmet_HMR_0274 [extracellular] → (6Z,9Z)-octadecadienoic acid [cytosol]. (No2), encoded by FABP3.
- 4.6296e-05 prot_Q6PCB7 [extracellular] + pmet_HMR_0274 [extracellular] → (6Z,9Z)-octadecadienoic acid [cytosol]. (No3), encoded by SLC27A1.
- 4.6296e-05 prot_P16671 [extracellular] + pmet_HMR_0274 [extracellular] → (6Z,9Z)-octadecadienoic acid [cytosol]. (No4), encoded by CD36.
- 4.6296e-05 prot_Q5K4L6 [extracellular] + pmet_HMR_0274 [extracellular] → (6Z,9Z)-octadecadienoic acid [cytosol]. (No5), encoded by SLC27A3.
- 4.6296e-05 prot_P12104 [extracellular] + pmet_HMR_0274 [extracellular] → (6Z,9Z)-octadecadienoic acid [cytosol]. (No6), encoded by FABP2.
- 4.6296e-05 prot_P07148 [extracellular] + pmet_HMR_0274 [extracellular] → (6Z,9Z)-octadecadienoic acid [cytosol]. (No7), encoded by FABP1.
- 4.6296e-05 prot_O15540 [extracellular] + pmet_HMR_0274 [extracellular] → (6Z,9Z)-octadecadienoic acid [cytosol]. (No8), encoded by FABP7.
- 4.6296e-05 prot_Q01469 [extracellular] + pmet_HMR_0274 [extracellular] → (6Z,9Z)-octadecadienoic acid [cytosol]. (No9), encoded by FABP5.
- 4.6296e-05 prot_Q6P1M0 [extracellular] + pmet_HMR_0274 [extracellular] → (6Z,9Z)-octadecadienoic acid [cytosol]. (No10), encoded by SLC27A4.
- 4.6296e-05 prot_P51161 [extracellular] + pmet_HMR_0274 [extracellular] → (6Z,9Z)-octadecadienoic acid [cytosol]. (No11), encoded by FABP6.
- 4.6296e-05 prot_P15090 [extracellular] + pmet_HMR_0274 [extracellular] → (6Z,9Z)-octadecadienoic acid [cytosol]. (No12), encoded by FABP4.
- 4.6296e-05 prot_A6NFH5 [extracellular] + pmet_HMR_0274 [extracellular] → (6Z,9Z)-octadecadienoic acid [cytosol]. (No13), encoded by FABP12.
- 4.6296e-05 prot_Q0Z7S8 [extracellular] + pmet_HMR_0274 [extracellular] → (6Z,9Z)-octadecadienoic acid [cytosol]. (No14), encoded by FABP9.
- (6Z,9Z,12Z,15Z,18Z)-TPA → pmet_HMR_0420 in the extracellular. (arm), encoded by SLC27A6 or FABP3 or SLC27A1 or CD36 or SLC27A3 or FABP2 or FABP1 or FABP7 or FABP5 or SLC27A4 or FABP6 or FABP4 or FABP12 or FABP9.
- 4.6296e-05 prot_Q9Y2P4 [extracellular] + pmet_HMR_0420 [extracellular] → (6Z,9Z,12Z,15Z,18Z)-TPA [cytosol]. (No1), encoded by SLC27A6.
- (6Z,9Z,12Z,15Z,18Z)-TPA [cytosol] + ATP [cytosol] + H2O [cytosol] → (6Z,9Z,12Z,15Z,18Z)-TPA [extracellular] + ADP [cytosol] + Pi [cytosol]. HMR 0423, encoded by ABCA1.
- 4.6296e-05 prot_P05413 [extracellular] + pmet_HMR_0420 [extracellular] → (6Z,9Z,12Z,15Z,18Z)-TPA [cytosol]. (No2), encoded by FABP3.
- 4.6296e-05 prot_Q6PCB7 [extracellular] + pmet_HMR_0420 [extracellular] → (6Z,9Z,12Z,15Z,18Z)-TPA [cytosol]. (No3), encoded by SLC27A1.
- 4.6296e-05 prot_P16671 [extracellular] + pmet_HMR_0420 [extracellular] → (6Z,9Z,12Z,15Z,18Z)-TPA [cytosol]. (No4), encoded by CD36.
- 4.6296e-05 prot_Q5K4L6 [extracellular] + pmet_HMR_0420 [extracellular] → (6Z,9Z,12Z,15Z,18Z)-TPA [cytosol]. (No5), encoded by SLC27A3.
- 4.6296e-05 prot_P12104 [extracellular] + pmet_HMR_0420 [extracellular] → (6Z,9Z,12Z,15Z,18Z)-TPA [cytosol]. (No6), encoded by FABP2.
- 4.6296e-05 prot_P07148 [extracellular] + pmet_HMR_0420 [extracellular] → (6Z,9Z,12Z,15Z,18Z)-TPA [cytosol]. (No7), encoded by FABP1.
- 4.6296e-05 prot_O15540 [extracellular] + pmet_HMR_0420 [extracellular] → (6Z,9Z,12Z,15Z,18Z)-TPA [cytosol]. (No8), encoded by FABP7.
- 4.6296e-05 prot_Q01469 [extracellular] + pmet_HMR_0420 [extracellular] → (6Z,9Z,12Z,15Z,18Z)-TPA [cytosol]. (No9), encoded by FABP5.
- 4.6296e-05 prot_Q6P1M0 [extracellular] + pmet_HMR_0420 [extracellular] → (6Z,9Z,12Z,15Z,18Z)-TPA [cytosol]. (No10), encoded by SLC27A4.
- 4.6296e-05 prot_P51161 [extracellular] + pmet_HMR_0420 [extracellular] → (6Z,9Z,12Z,15Z,18Z)-TPA [cytosol]. (No11), encoded by FABP6.
- 4.6296e-05 prot_P15090 [extracellular] + pmet_HMR_0420 [extracellular] → (6Z,9Z,12Z,15Z,18Z)-TPA [cytosol]. (No12), encoded by FABP4.
- 4.6296e-05 prot_A6NFH5 [extracellular] + pmet_HMR_0420 [extracellular] → (6Z,9Z,12Z,15Z,18Z)-TPA [cytosol]. (No13), encoded by FABP12.
- 4.6296e-05 prot_Q0Z7S8 [extracellular] + pmet_HMR_0420 [extracellular] → (6Z,9Z,12Z,15Z,18Z)-TPA [cytosol]. (No14), encoded by FABP9.
- (6Z,9Z,12Z,15Z,18Z,21Z)-THA → pmet_HMR_0372 in the extracellular. (arm), encoded by SLC27A6 or FABP3 or SLC27A1 or CD36 or SLC27A3 or FABP2 or FABP1 or FABP7 or FABP5 or SLC27A4 or FABP6 or FABP4 or FABP12 or FABP9.
- 4.6296e-05 prot_Q9Y2P4 [extracellular] + pmet_HMR_0372 [extracellular] → (6Z,9Z,12Z,15Z,18Z,21Z)-THA [cytosol]. (No1), encoded by SLC27A6.
- (6Z,9Z,12Z,15Z,18Z,21Z)-THA [cytosol] + ATP [cytosol] + H2O [cytosol] → (6Z,9Z,12Z,15Z,18Z,21Z)-THA [extracellular] + ADP [cytosol] + Pi [cytosol]. HMR 0375, encoded by ABCA1.
- 4.6296e-05 prot_P05413 [extracellular] + pmet_HMR_0372 [extracellular] → (6Z,9Z,12Z,15Z,18Z,21Z)-THA [cytosol]. (No2), encoded by FABP3.
- 4.6296e-05 prot_Q6PCB7 [extracellular] + pmet_HMR_0372 [extracellular] → (6Z,9Z,12Z,15Z,18Z,21Z)-THA [cytosol]. (No3), encoded by SLC27A1.
- 4.6296e-05 prot_P16671 [extracellular] + pmet_HMR_0372 [extracellular] → (6Z,9Z,12Z,15Z,18Z,21Z)-THA [cytosol]. (No4), encoded by CD36.
- 4.6296e-05 prot_Q5K4L6 [extracellular] + pmet_HMR_0372 [extracellular] → (6Z,9Z,12Z,15Z,18Z,21Z)-THA [cytosol]. (No5), encoded by SLC27A3.
- 4.6296e-05 prot_P12104 [extracellular] + pmet_HMR_0372 [extracellular] → (6Z,9Z,12Z,15Z,18Z,21Z)-THA [cytosol]. (No6), encoded by FABP2.
- 4.6296e-05 prot_P07148 [extracellular] + pmet_HMR_0372 [extracellular] → (6Z,9Z,12Z,15Z,18Z,21Z)-THA [cytosol]. (No7), encoded by FABP1.
- 4.6296e-05 prot_O15540 [extracellular] + pmet_HMR_0372 [extracellular] → (6Z,9Z,12Z,15Z,18Z,21Z)-THA [cytosol]. (No8), encoded by FABP7.
- 4.6296e-05 prot_Q01469 [extracellular] + pmet_HMR_0372 [extracellular] → (6Z,9Z,12Z,15Z,18Z,21Z)-THA [cytosol]. (No9), encoded by FABP5.
- 4.6296e-05 prot_Q6P1M0 [extracellular] + pmet_HMR_0372 [extracellular] → (6Z,9Z,12Z,15Z,18Z,21Z)-THA [cytosol]. (No10), encoded by SLC27A4.
- 4.6296e-05 prot_P51161 [extracellular] + pmet_HMR_0372 [extracellular] → (6Z,9Z,12Z,15Z,18Z,21Z)-THA [cytosol]. (No11), encoded by FABP6.
- 4.6296e-05 prot_P15090 [extracellular] + pmet_HMR_0372 [extracellular] → (6Z,9Z,12Z,15Z,18Z,21Z)-THA [cytosol]. (No12), encoded by FABP4.
- 4.6296e-05 prot_A6NFH5 [extracellular] + pmet_HMR_0372 [extracellular] → (6Z,9Z,12Z,15Z,18Z,21Z)-THA [cytosol]. (No13), encoded by FABP12.
- 4.6296e-05 prot_Q0Z7S8 [extracellular] + pmet_HMR_0372 [extracellular] → (6Z,9Z,12Z,15Z,18Z,21Z)-THA [cytosol]. (No14), encoded by FABP9.
- (7Z)-octadecenoic acid → pmet_HMR_0270 in the extracellular. (arm), encoded by SLC27A6 or FABP3 or SLC27A1 or CD36 or SLC27A3 or FABP2 or FABP1 or FABP7 or FABP5 or SLC27A4 or FABP6 or FABP4 or FABP12 or FABP9.
- 4.6296e-05 prot_Q9Y2P4 [extracellular] + pmet_HMR_0270 [extracellular] → (7Z)-octadecenoic acid [cytosol]. (No1), encoded by SLC27A6.
- (7Z)-octadecenoic acid [cytosol] + ATP [cytosol] + H2O [cytosol] → (7Z)-octadecenoic acid [extracellular] + ADP [cytosol] + Pi [cytosol]. HMR 0273, encoded by ABCA1.
- 4.6296e-05 prot_P05413 [extracellular] + pmet_HMR_0270 [extracellular] → (7Z)-octadecenoic acid [cytosol]. (No2), encoded by FABP3.
- 4.6296e-05 prot_Q6PCB7 [extracellular] + pmet_HMR_0270 [extracellular] → (7Z)-octadecenoic acid [cytosol]. (No3), encoded by SLC27A1.
- 4.6296e-05 prot_P16671 [extracellular] + pmet_HMR_0270 [extracellular] → (7Z)-octadecenoic acid [cytosol]. (No4), encoded by CD36.
- 4.6296e-05 prot_Q5K4L6 [extracellular] + pmet_HMR_0270 [extracellular] → (7Z)-octadecenoic acid [cytosol]. (No5), encoded by SLC27A3.
- 4.6296e-05 prot_P12104 [extracellular] + pmet_HMR_0270 [extracellular] → (7Z)-octadecenoic acid [cytosol]. (No6), encoded by FABP2.
- 4.6296e-05 prot_P07148 [extracellular] + pmet_HMR_0270 [extracellular] → (7Z)-octadecenoic acid [cytosol]. (No7), encoded by FABP1.
- 4.6296e-05 prot_O15540 [extracellular] + pmet_HMR_0270 [extracellular] → (7Z)-octadecenoic acid [cytosol]. (No8), encoded by FABP7.
- 4.6296e-05 prot_Q01469 [extracellular] + pmet_HMR_0270 [extracellular] → (7Z)-octadecenoic acid [cytosol]. (No9), encoded by FABP5.
- 4.6296e-05 prot_Q6P1M0 [extracellular] + pmet_HMR_0270 [extracellular] → (7Z)-octadecenoic acid [cytosol]. (No10), encoded by SLC27A4.
- 4.6296e-05 prot_P51161 [extracellular] + pmet_HMR_0270 [extracellular] → (7Z)-octadecenoic acid [cytosol]. (No11), encoded by FABP6.
- 4.6296e-05 prot_P15090 [extracellular] + pmet_HMR_0270 [extracellular] → (7Z)-octadecenoic acid [cytosol]. (No12), encoded by FABP4.
- 4.6296e-05 prot_A6NFH5 [extracellular] + pmet_HMR_0270 [extracellular] → (7Z)-octadecenoic acid [cytosol]. (No13), encoded by FABP12.
- 4.6296e-05 prot_Q0Z7S8 [extracellular] + pmet_HMR_0270 [extracellular] → (7Z)-octadecenoic acid [cytosol]. (No14), encoded by FABP9.
- (7Z)-tetradecenoic acid → pmet_HMR_0203 in the extracellular. (arm), encoded by SLC27A6 or FABP3 or SLC27A1 or CD36 or SLC27A3 or FABP2 or FABP1 or FABP7 or FABP5 or SLC27A4 or FABP6 or FABP4 or FABP12 or FABP9.
- 4.6296e-05 prot_Q9Y2P4 [extracellular] + pmet_HMR_0203 [extracellular] → (7Z)-tetradecenoic acid [cytosol]. (No1), encoded by SLC27A6.
- (7Z)-tetradecenoic acid [cytosol] + ATP [cytosol] + H2O [cytosol] → (7Z)-tetradecenoic acid [extracellular] + ADP [cytosol] + Pi [cytosol]. HMR 0207, encoded by ABCA1.
- 4.6296e-05 prot_P05413 [extracellular] + pmet_HMR_0203 [extracellular] → (7Z)-tetradecenoic acid [cytosol]. (No2), encoded by FABP3.
- 4.6296e-05 prot_Q6PCB7 [extracellular] + pmet_HMR_0203 [extracellular] → (7Z)-tetradecenoic acid [cytosol]. (No3), encoded by SLC27A1.
- 4.6296e-05 prot_P16671 [extracellular] + pmet_HMR_0203 [extracellular] → (7Z)-tetradecenoic acid [cytosol]. (No4), encoded by CD36.
- 4.6296e-05 prot_Q5K4L6 [extracellular] + pmet_HMR_0203 [extracellular] → (7Z)-tetradecenoic acid [cytosol]. (No5), encoded by SLC27A3.
- 4.6296e-05 prot_P12104 [extracellular] + pmet_HMR_0203 [extracellular] → (7Z)-tetradecenoic acid [cytosol]. (No6), encoded by FABP2.
- 4.6296e-05 prot_P07148 [extracellular] + pmet_HMR_0203 [extracellular] → (7Z)-tetradecenoic acid [cytosol]. (No7), encoded by FABP1.
- 4.6296e-05 prot_O15540 [extracellular] + pmet_HMR_0203 [extracellular] → (7Z)-tetradecenoic acid [cytosol]. (No8), encoded by FABP7.
- 4.6296e-05 prot_Q01469 [extracellular] + pmet_HMR_0203 [extracellular] → (7Z)-tetradecenoic acid [cytosol]. (No9), encoded by FABP5.
- 4.6296e-05 prot_Q6P1M0 [extracellular] + pmet_HMR_0203 [extracellular] → (7Z)-tetradecenoic acid [cytosol]. (No10), encoded by SLC27A4.
- 4.6296e-05 prot_P51161 [extracellular] + pmet_HMR_0203 [extracellular] → (7Z)-tetradecenoic acid [cytosol]. (No11), encoded by FABP6.
- 4.6296e-05 prot_P15090 [extracellular] + pmet_HMR_0203 [extracellular] → (7Z)-tetradecenoic acid [cytosol]. (No12), encoded by FABP4.
- 4.6296e-05 prot_A6NFH5 [extracellular] + pmet_HMR_0203 [extracellular] → (7Z)-tetradecenoic acid [cytosol]. (No13), encoded by FABP12.
- 4.6296e-05 prot_Q0Z7S8 [extracellular] + pmet_HMR_0203 [extracellular] → (7Z)-tetradecenoic acid [cytosol]. (No14), encoded by FABP9.
- (9E)-tetradecenoic acid → pmet_HMR_0199 in the extracellular. (arm), encoded by SLC27A6 or FABP3 or SLC27A1 or CD36 or SLC27A3 or FABP2 or FABP1 or FABP7 or FABP5 or SLC27A4 or FABP6 or FABP4 or FABP12 or FABP9.
- 4.6296e-05 prot_Q9Y2P4 [extracellular] + pmet_HMR_0199 [extracellular] → (9E)-tetradecenoic acid [cytosol]. (No1), encoded by SLC27A6.
- (9E)-tetradecenoic acid [cytosol] + ATP [cytosol] + H2O [cytosol] → (9E)-tetradecenoic acid [extracellular] + ADP [cytosol] + Pi [cytosol]. HMR_0202, encoded by ABCA1.
- 4.6296e-05 prot_P05413 [extracellular] + pmet_HMR_0199 [extracellular] → (9E)-tetradecenoic acid [cytosol]. (No2), encoded by FABP3.
- 4.6296e-05 prot_Q6PCB7 [extracellular] + pmet_HMR_0199 [extracellular] → (9E)-tetradecenoic acid [cytosol]. (No3), encoded by SLC27A1.
- 4.6296e-05 prot_P16671 [extracellular] + pmet_HMR_0199 [extracellular] → (9E)-tetradecenoic acid [cytosol]. (No4), encoded by CD36.
- 4.6296e-05 prot_Q5K4L6 [extracellular] + pmet_HMR_0199 [extracellular] → (9E)-tetradecenoic acid [cytosol]. (No5), encoded by SLC27A3.
- 4.6296e-05 prot_P12104 [extracellular] + pmet_HMR_0199 [extracellular] → (9E)-tetradecenoic acid [cytosol]. (No6), encoded by FABP2.
- 4.6296e-05 prot_P07148 [extracellular] + pmet_HMR_0199 [extracellular] → (9E)-tetradecenoic acid [cytosol]. (No7), encoded by FABP1.
- 4.6296e-05 prot_O15540 [extracellular] + pmet_HMR_0199 [extracellular] → (9E)-tetradecenoic acid [cytosol]. (No8), encoded by FABP7.
- 4.6296e-05 prot_Q01469 [extracellular] + pmet_HMR_0199 [extracellular] → (9E)-tetradecenoic acid [cytosol]. (No9), encoded by FABP5.
- 4.6296e-05 prot_Q6P1M0 [extracellular] + pmet_HMR_0199 [extracellular] → (9E)-tetradecenoic acid [cytosol]. (No10), encoded by SLC27A4.
- 4.6296e-05 prot_P51161 [extracellular] + pmet_HMR_0199 [extracellular] → (9E)-tetradecenoic acid [cytosol]. (No11), encoded by FABP6.
- 4.6296e-05 prot_P15090 [extracellular] + pmet_HMR_0199 [extracellular] → (9E)-tetradecenoic acid [cytosol]. (No12), encoded by FABP4.
- 4.6296e-05 prot_A6NFH5 [extracellular] + pmet_HMR_0199 [extracellular] → (9E)-tetradecenoic acid [cytosol]. (No13), encoded by FABP12.
- 4.6296e-05 prot_Q0Z7S8 [extracellular] + pmet_HMR_0199 [extracellular] → (9E)-tetradecenoic acid [cytosol]. (No14), encoded by FABP9.
- (9Z,12Z,15Z,18Z)-TTA → pmet_HMR_0416 in the extracellular. (arm), encoded by SLC27A6 or FABP3 or SLC27A1 or CD36 or SLC27A3 or FABP2 or FABP1 or FABP7 or FABP5 or SLC27A4 or FABP6 or FABP4 or FABP12 or FABP9.
- 4.6296e-05 prot_Q9Y2P4 [extracellular] + pmet_HMR_0416 [extracellular] → (9Z,12Z,15Z,18Z)-TTA [cytosol]. (No1), encoded by SLC27A6.
- (9Z,12Z,15Z,18Z)-TTA [cytosol] + ATP [cytosol] + H2O [cytosol] → (9Z,12Z,15Z,18Z)-TTA [extracellular] + ADP [cytosol] + Pi [cytosol]. HMR 0419, encoded by ABCA1.
- 4.6296e-05 prot_P05413 [extracellular] + pmet_HMR_0416 [extracellular] → (9Z,12Z,15Z,18Z)-TTA [cytosol]. (No2), encoded by FABP3.
- 4.6296e-05 prot_Q6PCB7 [extracellular] + pmet_HMR_0416 [extracellular] → (9Z,12Z,15Z,18Z)-TTA [cytosol]. (No3), encoded by SLC27A1.
- 4.6296e-05 prot_P16671 [extracellular] + pmet_HMR_0416 [extracellular] → (9Z,12Z,15Z,18Z)-TTA [cytosol]. (No4), encoded by CD36.
- 4.6296e-05 prot_Q5K4L6 [extracellular] + pmet_HMR_0416 [extracellular] → (9Z,12Z,15Z,18Z)-TTA [cytosol]. (No5), encoded by SLC27A3.
- 4.6296e-05 prot_P12104 [extracellular] + pmet_HMR_0416 [extracellular] → (9Z,12Z,15Z,18Z)-TTA [cytosol]. (No6), encoded by FABP2.
- 4.6296e-05 prot_P07148 [extracellular] + pmet_HMR_0416 [extracellular] → (9Z,12Z,15Z,18Z)-TTA [cytosol]. (No7), encoded by FABP1.
- 4.6296e-05 prot_O15540 [extracellular] + pmet_HMR_0416 [extracellular] → (9Z,12Z,15Z,18Z)-TTA [cytosol]. (No8), encoded by FABP7.
- 4.6296e-05 prot_Q01469 [extracellular] + pmet_HMR_0416 [extracellular] → (9Z,12Z,15Z,18Z)-TTA [cytosol]. (No9), encoded by FABP5.
- 4.6296e-05 prot_Q6P1M0 [extracellular] + pmet_HMR_0416 [extracellular] → (9Z,12Z,15Z,18Z)-TTA [cytosol]. (No10), encoded by SLC27A4.
- 4.6296e-05 prot_P51161 [extracellular] + pmet_HMR_0416 [extracellular] → (9Z,12Z,15Z,18Z)-TTA [cytosol]. (No11), encoded by FABP6.
- 4.6296e-05 prot_P15090 [extracellular] + pmet_HMR_0416 [extracellular] → (9Z,12Z,15Z,18Z)-TTA [cytosol]. (No12), encoded by FABP4.
- 4.6296e-05 prot_A6NFH5 [extracellular] + pmet_HMR_0416 [extracellular] → (9Z,12Z,15Z,18Z)-TTA [cytosol]. (No13), encoded by FABP12.
- 4.6296e-05 prot_Q0Z7S8 [extracellular] + pmet_HMR_0416 [extracellular] → (9Z,12Z,15Z,18Z)-TTA [cytosol]. (No14), encoded by FABP9.
- (9Z,12Z,15Z,18Z,21Z)-TPA → pmet_HMR_0368 in the extracellular. (arm), encoded by SLC27A6 or FABP3 or SLC27A1 or CD36 or SLC27A3 or FABP2 or FABP1 or FABP7 or FABP5 or SLC27A4 or FABP6 or FABP4 or FABP12 or FABP9.
- 4.6296e-05 prot_Q9Y2P4 [extracellular] + pmet_HMR_0368 [extracellular] → (9Z,12Z,15Z,18Z,21Z)-TPA [cytosol]. (No1), encoded by SLC27A6.
- (9Z,12Z,15Z,18Z,21Z)-TPA [cytosol] + ATP [cytosol] + H2O [cytosol] → (9Z,12Z,15Z,18Z,21Z)-TPA [extracellular] + ADP [cytosol] + Pi [cytosol]. HMR 0371, encoded by ABCA1.
- 4.6296e-05 prot_P05413 [extracellular] + pmet_HMR_0368 [extracellular] → (9Z,12Z,15Z,18Z,21Z)-TPA [cytosol]. (No2), encoded by FABP3.
- 4.6296e-05 prot_Q6PCB7 [extracellular] + pmet_HMR_0368 [extracellular] → (9Z,12Z,15Z,18Z,21Z)-TPA [cytosol]. (No3), encoded by SLC27A1.
- 4.6296e-05 prot_P16671 [extracellular] + pmet_HMR_0368 [extracellular] → (9Z,12Z,15Z,18Z,21Z)-TPA [cytosol]. (No4), encoded by CD36.
- 4.6296e-05 prot_Q5K4L6 [extracellular] + pmet_HMR_0368 [extracellular] → (9Z,12Z,15Z,18Z,21Z)-TPA [cytosol]. (No5), encoded by SLC27A3.
- 4.6296e-05 prot_P12104 [extracellular] + pmet_HMR_0368 [extracellular] → (9Z,12Z,15Z,18Z,21Z)-TPA [cytosol]. (No6), encoded by FABP2.
- 4.6296e-05 prot_P07148 [extracellular] + pmet_HMR_0368 [extracellular] → (9Z,12Z,15Z,18Z,21Z)-TPA [cytosol]. (No7), encoded by FABP1.
- 4.6296e-05 prot_O15540 [extracellular] + pmet_HMR_0368 [extracellular] → (9Z,12Z,15Z,18Z,21Z)-TPA [cytosol]. (No8), encoded by FABP7.
- 4.6296e-05 prot_Q01469 [extracellular] + pmet_HMR_0368 [extracellular] → (9Z,12Z,15Z,18Z,21Z)-TPA [cytosol]. (No9), encoded by FABP5.
- 4.6296e-05 prot_Q6P1M0 [extracellular] + pmet_HMR_0368 [extracellular] → (9Z,12Z,15Z,18Z,21Z)-TPA [cytosol]. (No10), encoded by SLC27A4.
- 4.6296e-05 prot_P51161 [extracellular] + pmet_HMR_0368 [extracellular] → (9Z,12Z,15Z,18Z,21Z)-TPA [cytosol]. (No11), encoded by FABP6.
- 4.6296e-05 prot_P15090 [extracellular] + pmet_HMR_0368 [extracellular] → (9Z,12Z,15Z,18Z,21Z)-TPA [cytosol]. (No12), encoded by FABP4.
- 4.6296e-05 prot_A6NFH5 [extracellular] + pmet_HMR_0368 [extracellular] → (9Z,12Z,15Z,18Z,21Z)-TPA [cytosol]. (No13), encoded by FABP12.
- 4.6296e-05 prot_Q0Z7S8 [extracellular] + pmet_HMR_0368 [extracellular] → (9Z,12Z,15Z,18Z,21Z)-TPA [cytosol]. (No14), encoded by FABP9.
- 10,13,16,19-docosatetraenoic acid → pmet_HMR_0388 in the extracellular. (arm), encoded by SLC27A6 or FABP3 or SLC27A1 or CD36 or SLC27A3 or FABP2 or FABP1 or FABP7 or FABP5 or SLC27A4 or FABP6 or FABP4 or FABP12 or FABP9.
- 4.6296e-05 prot_Q9Y2P4 [extracellular] + pmet_HMR_0388 [extracellular] → 10,13,16,19-docosatetraenoic acid [cytosol]. (No1), encoded by SLC27A6.
- 10,13,16,19-docosatetraenoic acid [cytosol] + ATP [cytosol] + H2O [cytosol] → 10,13,16,19-docosatetraenoic acid [extracellular] + ADP [cytosol] + Pi [cytosol]. HMR 0391, encoded by ABCA1.
- 4.6296e-05 prot_P05413 [extracellular] + pmet_HMR_0388 [extracellular] → 10,13,16,19-docosatetraenoic acid [cytosol]. (No2), encoded by FABP3.
- 4.6296e-05 prot_Q6PCB7 [extracellular] + pmet_HMR_0388 [extracellular] → 10,13,16,19-docosatetraenoic acid [cytosol]. (No3), encoded by SLC27A1.
- 4.6296e-05 prot_P16671 [extracellular] + pmet_HMR_0388 [extracellular] → 10,13,16,19-docosatetraenoic acid [cytosol]. (No4), encoded by CD36.
- 4.6296e-05 prot_Q5K4L6 [extracellular] + pmet_HMR_0388 [extracellular] → 10,13,16,19-docosatetraenoic acid [cytosol]. (No5), encoded by SLC27A3.
- 4.6296e-05 prot_P12104 [extracellular] + pmet_HMR_0388 [extracellular] → 10,13,16,19-docosatetraenoic acid [cytosol]. (No6), encoded by FABP2.
- 4.6296e-05 prot_P07148 [extracellular] + pmet_HMR_0388 [extracellular] → 10,13,16,19-docosatetraenoic acid [cytosol]. (No7), encoded by FABP1.
- 4.6296e-05 prot_O15540 [extracellular] + pmet_HMR_0388 [extracellular] → 10,13,16,19-docosatetraenoic acid [cytosol]. (No8), encoded by FABP7.
- 4.6296e-05 prot_Q01469 [extracellular] + pmet_HMR_0388 [extracellular] → 10,13,16,19-docosatetraenoic acid [cytosol]. (No9), encoded by FABP5.
- 4.6296e-05 prot_Q6P1M0 [extracellular] + pmet_HMR_0388 [extracellular] → 10,13,16,19-docosatetraenoic acid [cytosol]. (No10), encoded by SLC27A4.
- 4.6296e-05 prot_P51161 [extracellular] + pmet_HMR_0388 [extracellular] → 10,13,16,19-docosatetraenoic acid [cytosol]. (No11), encoded by FABP6.
- 4.6296e-05 prot_P15090 [extracellular] + pmet_HMR_0388 [extracellular] → 10,13,16,19-docosatetraenoic acid [cytosol]. (No12), encoded by FABP4.
- 4.6296e-05 prot_A6NFH5 [extracellular] + pmet_HMR_0388 [extracellular] → 10,13,16,19-docosatetraenoic acid [cytosol]. (No13), encoded by FABP12.
- 4.6296e-05 prot_Q0Z7S8 [extracellular] + pmet_HMR_0388 [extracellular] → 10,13,16,19-docosatetraenoic acid [cytosol]. (No14), encoded by FABP9.
- 10,13,16-docosatriynoic acid → pmet_HMR_0436 in the extracellular. (arm), encoded by SLC27A6 or FABP3 or SLC27A1 or CD36 or SLC27A3 or FABP2 or FABP1 or FABP7 or FABP5 or SLC27A4 or FABP6 or FABP4 or FABP12 or FABP9.
- 4.6296e-05 prot_Q9Y2P4 [extracellular] + pmet_HMR_0436 [extracellular] → 10,13,16-docosatriynoic acid [cytosol]. (No1), encoded by SLC27A6.
- 10,13,16-docosatriynoic acid [cytosol] + ATP [cytosol] + H2O [cytosol] → 10,13,16-docosatriynoic acid [extracellular] + ADP [cytosol] + Pi [cytosol]. HMR 0439, encoded by ABCA1.
- 4.6296e-05 prot_P05413 [extracellular] + pmet_HMR_0436 [extracellular] → 10,13,16-docosatriynoic acid [cytosol]. (No2), encoded by FABP3.
- 4.6296e-05 prot_Q6PCB7 [extracellular] + pmet_HMR_0436 [extracellular] → 10,13,16-docosatriynoic acid [cytosol]. (No3), encoded by SLC27A1.
- 4.6296e-05 prot_P16671 [extracellular] + pmet_HMR_0436 [extracellular] → 10,13,16-docosatriynoic acid [cytosol]. (No4), encoded by CD36.
- 4.6296e-05 prot_Q5K4L6 [extracellular] + pmet_HMR_0436 [extracellular] → 10,13,16-docosatriynoic acid [cytosol]. (No5), encoded by SLC27A3.
- 4.6296e-05 prot_P12104 [extracellular] + pmet_HMR_0436 [extracellular] → 10,13,16-docosatriynoic acid [cytosol]. (No6), encoded by FABP2.
- 4.6296e-05 prot_P07148 [extracellular] + pmet_HMR_0436 [extracellular] → 10,13,16-docosatriynoic acid [cytosol]. (No7), encoded by FABP1.
- 4.6296e-05 prot_O15540 [extracellular] + pmet_HMR_0436 [extracellular] → 10,13,16-docosatriynoic acid [cytosol]. (No8), encoded by FABP7.
- 4.6296e-05 prot_Q01469 [extracellular] + pmet_HMR_0436 [extracellular] → 10,13,16-docosatriynoic acid [cytosol]. (No9), encoded by FABP5.
- 4.6296e-05 prot_Q6P1M0 [extracellular] + pmet_HMR_0436 [extracellular] → 10,13,16-docosatriynoic acid [cytosol]. (No10), encoded by SLC27A4.
- 4.6296e-05 prot_P51161 [extracellular] + pmet_HMR_0436 [extracellular] → 10,13,16-docosatriynoic acid [cytosol]. (No11), encoded by FABP6.
- 4.6296e-05 prot_P15090 [extracellular] + pmet_HMR_0436 [extracellular] → 10,13,16-docosatriynoic acid [cytosol]. (No12), encoded by FABP4.
- 4.6296e-05 prot_A6NFH5 [extracellular] + pmet_HMR_0436 [extracellular] → 10,13,16-docosatriynoic acid [cytosol]. (No13), encoded by FABP12.
- 4.6296e-05 prot_Q0Z7S8 [extracellular] + pmet_HMR_0436 [extracellular] → 10,13,16-docosatriynoic acid [cytosol]. (No14), encoded by FABP9.
- 12,15,18,21-tetracosatetraenoic acid → pmet_HMR_0392 in the extracellular. (arm), encoded by SLC27A6 or FABP3 or SLC27A1 or CD36 or SLC27A3 or FABP2 or FABP1 or FABP7 or FABP5 or SLC27A4 or FABP6 or FABP4 or FABP12 or FABP9.
- 4.6296e-05 prot_Q9Y2P4 [extracellular] + pmet_HMR_0392 [extracellular] → 12,15,18,21-tetracosatetraenoic acid [cytosol]. (No1), encoded by SLC27A6.
- 12,15,18,21-tetracosatetraenoic acid [cytosol] + ATP [cytosol] + H2O [cytosol] → 12,15,18,21-tetracosatetraenoic acid [extracellular] + ADP [cytosol] + Pi [cytosol]. HMR 0395, encoded by ABCA1.
- 4.6296e-05 prot_P05413 [extracellular] + pmet_HMR_0392 [extracellular] → 12,15,18,21-tetracosatetraenoic acid [cytosol]. (No2), encoded by FABP3.
- 4.6296e-05 prot_Q6PCB7 [extracellular] + pmet_HMR_0392 [extracellular] → 12,15,18,21-tetracosatetraenoic acid [cytosol]. (No3), encoded by SLC27A1.
- 4.6296e-05 prot_P16671 [extracellular] + pmet_HMR_0392 [extracellular] → 12,15,18,21-tetracosatetraenoic acid [cytosol]. (No4), encoded by CD36.
- 4.6296e-05 prot_Q5K4L6 [extracellular] + pmet_HMR_0392 [extracellular] → 12,15,18,21-tetracosatetraenoic acid [cytosol]. (No5), encoded by SLC27A3.
- 4.6296e-05 prot_P12104 [extracellular] + pmet_HMR_0392 [extracellular] → 12,15,18,21-tetracosatetraenoic acid [cytosol]. (No6), encoded by FABP2.
- 4.6296e-05 prot_P07148 [extracellular] + pmet_HMR_0392 [extracellular] → 12,15,18,21-tetracosatetraenoic acid [cytosol]. (No7), encoded by FABP1.
- 4.6296e-05 prot_O15540 [extracellular] + pmet_HMR_0392 [extracellular] → 12,15,18,21-tetracosatetraenoic acid [cytosol]. (No8), encoded by FABP7.
- 4.6296e-05 prot_Q01469 [extracellular] + pmet_HMR_0392 [extracellular] → 12,15,18,21-tetracosatetraenoic acid [cytosol]. (No9), encoded by FABP5.
- 4.6296e-05 prot_Q6P1M0 [extracellular] + pmet_HMR_0392 [extracellular] → 12,15,18,21-tetracosatetraenoic acid [cytosol]. (No10), encoded by SLC27A4.
- 4.6296e-05 prot_P51161 [extracellular] + pmet_HMR_0392 [extracellular] → 12,15,18,21-tetracosatetraenoic acid [cytosol]. (No11), encoded by FABP6.
- 4.6296e-05 prot_P15090 [extracellular] + pmet_HMR_0392 [extracellular] → 12,15,18,21-tetracosatetraenoic acid [cytosol]. (No12), encoded by FABP4.
- 4.6296e-05 prot_A6NFH5 [extracellular] + pmet_HMR_0392 [extracellular] → 12,15,18,21-tetracosatetraenoic acid [cytosol]. (No13), encoded by FABP12.
- 4.6296e-05 prot_Q0Z7S8 [extracellular] + pmet_HMR_0392 [extracellular] → 12,15,18,21-tetracosatetraenoic acid [cytosol]. (No14), encoded by FABP9.
- 13,16,19-docosatrienoic acid → pmet_HMR_0384 in the extracellular. (arm), encoded by SLC27A6 or FABP3 or SLC27A1 or CD36 or SLC27A3 or FABP2 or FABP1 or FABP7 or FABP5 or SLC27A4 or FABP6 or FABP4 or FABP12 or FABP9.
- 4.6296e-05 prot_Q9Y2P4 [extracellular] + pmet_HMR_0384 [extracellular] → 13,16,19-docosatrienoic acid [cytosol]. (No1), encoded by SLC27A6.
- 13,16,19-docosatrienoic acid [cytosol] + ATP [cytosol] + H2O [cytosol] → 13,16,19-docosatrienoic acid [extracellular] + ADP [cytosol] + Pi [cytosol]. HMR 0387, encoded by ABCA1.
- 4.6296e-05 prot_P05413 [extracellular] + pmet_HMR_0384 [extracellular] → 13,16,19-docosatrienoic acid [cytosol]. (No2), encoded by FABP3.
- 4.6296e-05 prot_Q6PCB7 [extracellular] + pmet_HMR_0384 [extracellular] → 13,16,19-docosatrienoic acid [cytosol]. (No3), encoded by SLC27A1.
- 4.6296e-05 prot_P16671 [extracellular] + pmet_HMR_0384 [extracellular] → 13,16,19-docosatrienoic acid [cytosol]. (No4), encoded by CD36.
- 4.6296e-05 prot_Q5K4L6 [extracellular] + pmet_HMR_0384 [extracellular] → 13,16,19-docosatrienoic acid [cytosol]. (No5), encoded by SLC27A3.
- 4.6296e-05 prot_P12104 [extracellular] + pmet_HMR_0384 [extracellular] → 13,16,19-docosatrienoic acid [cytosol]. (No6), encoded by FABP2.
- 4.6296e-05 prot_P07148 [extracellular] + pmet_HMR_0384 [extracellular] → 13,16,19-docosatrienoic acid [cytosol]. (No7), encoded by FABP1.
- 4.6296e-05 prot_O15540 [extracellular] + pmet_HMR_0384 [extracellular] → 13,16,19-docosatrienoic acid [cytosol]. (No8), encoded by FABP7.
- 4.6296e-05 prot_Q01469 [extracellular] + pmet_HMR_0384 [extracellular] → 13,16,19-docosatrienoic acid [cytosol]. (No9), encoded by FABP5.
- 4.6296e-05 prot_Q6P1M0 [extracellular] + pmet_HMR_0384 [extracellular] → 13,16,19-docosatrienoic acid [cytosol]. (No10), encoded by SLC27A4.
- 4.6296e-05 prot_P51161 [extracellular] + pmet_HMR_0384 [extracellular] → 13,16,19-docosatrienoic acid [cytosol]. (No11), encoded by FABP6.
- 4.6296e-05 prot_P15090 [extracellular] + pmet_HMR_0384 [extracellular] → 13,16,19-docosatrienoic acid [cytosol]. (No12), encoded by FABP4.
- 4.6296e-05 prot_A6NFH5 [extracellular] + pmet_HMR_0384 [extracellular] → 13,16,19-docosatrienoic acid [cytosol]. (No13), encoded by FABP12.
- 4.6296e-05 prot_Q0Z7S8 [extracellular] + pmet_HMR_0384 [extracellular] → 13,16,19-docosatrienoic acid [cytosol]. (No14), encoded by FABP9.
- 7-palmitoleic acid → pmet_HMR_0232 in the extracellular. (arm), encoded by SLC27A6 or FABP3 or SLC27A1 or CD36 or SLC27A3 or FABP2 or FABP1 or FABP7 or FABP5 or SLC27A4 or FABP6 or FABP4 or FABP12 or FABP9.
- 4.6296e-05 prot_Q9Y2P4 [extracellular] + pmet_HMR_0232 [extracellular] → 7-palmitoleic acid [cytosol]. (No1), encoded by SLC27A6.
- 7-palmitoleic acid [cytosol] + ATP [cytosol] + H2O [cytosol] → 7-palmitoleic acid [extracellular] + ADP [cytosol] + Pi [cytosol]. HMR 0235, encoded by ABCA1.
- 4.6296e-05 prot_P05413 [extracellular] + pmet_HMR_0232 [extracellular] → 7-palmitoleic acid [cytosol]. (No2), encoded by FABP3.
- 4.6296e-05 prot_Q6PCB7 [extracellular] + pmet_HMR_0232 [extracellular] → 7-palmitoleic acid [cytosol]. (No3), encoded by SLC27A1.
- 4.6296e-05 prot_P16671 [extracellular] + pmet_HMR_0232 [extracellular] → 7-palmitoleic acid [cytosol]. (No4), encoded by CD36.
- 4.6296e-05 prot_Q5K4L6 [extracellular] + pmet_HMR_0232 [extracellular] → 7-palmitoleic acid [cytosol]. (No5), encoded by SLC27A3.
- 4.6296e-05 prot_P12104 [extracellular] + pmet_HMR_0232 [extracellular] → 7-palmitoleic acid [cytosol]. (No6), encoded by FABP2.
- 4.6296e-05 prot_P07148 [extracellular] + pmet_HMR_0232 [extracellular] → 7-palmitoleic acid [cytosol]. (No7), encoded by FABP1.
- 4.6296e-05 prot_O15540 [extracellular] + pmet_HMR_0232 [extracellular] → 7-palmitoleic acid [cytosol]. (No8), encoded by FABP7.
- 4.6296e-05 prot_Q01469 [extracellular] + pmet_HMR_0232 [extracellular] → 7-palmitoleic acid [cytosol]. (No9), encoded by FABP5.
- 4.6296e-05 prot_Q6P1M0 [extracellular] + pmet_HMR_0232 [extracellular] → 7-palmitoleic acid [cytosol]. (No10), encoded by SLC27A4.